One subsystem of Path2Models BMID000000140304, a genome-scale metabolic model of Granulibacter bethesdensis (strain ATCC BAA-1260 / CGDNIH1): 17 reactions and 28 genes.
The model assigns no subsystems; reactions are grouped by the KEGG pathway of their KEGG reaction, so a group may be only a fragment of its pathway. Arrows are two-way because the pipeline did not curate directions.

reaction | equation | compartment | EC | gene rule | PMID
L-Glutamate:ammonia ligase (ADP-forming) | H(+) + L-glutamine zwitterion + ADP + phosphate <-> NH4(+) + ATP + L-glutamate | intracellular | 6.3.1.2 | GbCGDNIH1_0782 or GbCGDNIH1_0957 or GbCGDNIH1_2110 or MetaCyc_GHON_803_MONOMER or MetaCyc_GHON_983_MONOMER or MetaCyc_GHON_2160_MONOMER | -
L-Glutamate:NADP+ oxidoreductase (transaminating) | H(+) + 2-oxoglutarate + L-glutamine zwitterion + NADPH <-> NADP(+) + 2 L-glutamate | intracellular | 1.4.1.13 | GbCGDNIH1_0703 or GbCGDNIH1_0704 or GbCGDNIH1_0715 or GbCGDNIH1_0716 or GbCGDNIH1_1983 or MetaCyc_GHON_2162_MONOMER or MetaCyc_GHON_718_MONOMER or MetaCyc_GHON_719_MONOMER or MetaCyc_GHON_2161_MONOMER | -
L-glutamate:NAD+ oxidoreductase (transaminating) | H(+) + NADH(2-) + 2-oxoglutarate + L-glutamine zwitterion <-> NAD(+) + 2 L-glutamate | intracellular | 1.4.1.14 | GbCGDNIH1_0703 or GbCGDNIH1_0704 or GbCGDNIH1_0715 or GbCGDNIH1_0716 or GbCGDNIH1_1983 or MetaCyc_GHON_2162_MONOMER | -
L-glutamate:NAD+ oxidoreductase (deaminating) | H2O + NAD(+) + L-glutamate <-> H(+) + NADH(2-) + NH4(+) + 2-oxoglutarate | intracellular | 1.4.1.2, 1.4.1.3, 1.4.1.4 | GbCGDNIH1_0703 or GbCGDNIH1_0704 or GbCGDNIH1_0715 or GbCGDNIH1_0716 | -
L-Glutamate:NADP+ oxidoreductase (deaminating) | H2O + NADP(+) + L-glutamate <-> H(+) + NH4(+) + 2-oxoglutarate + NADPH | intracellular | 1.4.1.13, 1.4.1.2, 1.4.1.3, 1.4.1.4 | GbCGDNIH1_0703 or GbCGDNIH1_0704 or GbCGDNIH1_0715 or GbCGDNIH1_0716 or MetaCyc_GHON_2162_MONOMER or MetaCyc_GHON_718_MONOMER or MetaCyc_GHON_719_MONOMER or MetaCyc_GHON_2161_MONOMER | -
L-glutamate:ferredoxin oxidoreductase (transaminating) | 2 H(+) + 2 reduced ferredoxin + 2-oxoglutarate + L-glutamine zwitterion <-> 2 oxidized ferredoxin + 2 L-glutamate | intracellular | 1.4.7.1 | MetaCyc_GHON_2162_MONOMER | -
nitrite:ferredoxin oxidoreductase | nitrite + 2 oxidized ferredoxin + H2O <-> 2 reduced ferredoxin + nitrate | intracellular | 1.7.7.2 | GbCGDNIH1_1725 | -
Ammonia:ferredoxin oxidoreductase | 7 H(+) + nitrite + 6 reduced ferredoxin <-> NH4(+) + 6 oxidized ferredoxin + 2 H2O | intracellular | 1.7.7.1 | GbCGDNIH1_1726 or GbCGDNIH1_1727 | -
Formamide amidohydrolase | formamide + H2O <-> NH4(+) + formate | intracellular | 3.5.1.49 | GbCGDNIH1_1831 or MetaCyc_GHON_1878_MONOMER | -
NIRBD-RXN.c | 5 H(+) + 3 NADH(2-) + nitrite <-> NH4(+) + 2 H2O + 3 NAD(+) | intracellular | 1.6.6.-, 1.7.1.4 | GbCGDNIH1_1726 or GbCGDNIH1_1727 | -
nitrite:NAD+ oxidoreductase | H(+) + NADH(2-) + nitrate <-> nitrite + H2O + NAD(+) | intracellular | 1.17.3.2, 1.7.1.1, 1.7.1.2 | GbCGDNIH1_1725 | -
nitrite:acceptor oxidoreductase | nitrite + H2O + an oxidized electron acceptor <-> nitrate + AH2 | intracellular | 1.7.99.4 | GbCGDNIH1_1725 | -
nitrite:NADP+ oxidoreductase | H(+) + nitrate + NADPH <-> nitrite + H2O + NADP(+) | intracellular | 1.7.1.1, 1.7.1.2, 1.7.1.3 | GbCGDNIH1_1725 or MetaCyc_GHON_1766_MONOMER or MetaCyc_GHON_1768_MONOMER | -
Nitrite reductase (NAD(P)H) | 5 H(+) + nitrite + 3 NADPH <-> NH4(+) + 2 H2O + 3 NADP(+) | intracellular | 1.7.1.4 | GbCGDNIH1_1726 or GbCGDNIH1_1727 or MetaCyc_GHON_1767_MONOMER | -
Nitrile aminohydrolase | 2 H2O + a nitrile <-> NH4(+) + fatty acid anion | intracellular | 3.5.5.1, 3.5.5.2, 3.5.5.5, 3.5.5.7 | GbCGDNIH1_0330 | -
ammonia:ferricytochrome-c oxidoreductase | 6 H(+) + nitrite + 6 ferrocytochrome c <-> NH4(+) + 2 H2O + 6 ferricytochrome c | intracellular | 1.7.2.2 | GbCGDNIH1_1726 or GbCGDNIH1_1727 | -
carbonate hydro-lyase (carbon-dioxide-forming) | H(+) + bicarbonate <-> CO(2) + H2O | intracellular | 1.6.5.4, 4.2.1.1 | GbCGDNIH1_0056 or GbCGDNIH1_1902 or MetaCyc_GHON_56_MONOMER or MetaCyc_GHON_1949_MONOMER | -

Subsystem: Nitrogen metabolism